# Microbial metabolism in diverse environments - Pantoea stewartii subsp. stewartii (part 2 of 2)
KEGG pathway pstw01120
Organism: Pantoea stewartii subsp. stewartii (Prokaryotes > Bacteria > Enterobacteria > Pantoea)
Derived from the reference map by orthology, which does not show that the pathway is active here.

Further reactions:
  3-Phospho-D-glycerate <=> 3-Phosphonooxypyruvate. 3-Phospho-D-glycerate + NAD+ <=> 3-Phosphonooxypyruvate + NADH + H+ (R01513, EC 1.1.1.95). Catalysed by D-3-phosphoglycerate dehydrogenase / 2-oxoglutarate reductase: DSJ_04745.
  Glycerone phosphate <=> Methylglyoxal. Glycerone phosphate <=> Methylglyoxal + Orthophosphate (R01016, EC 4.2.3.3). Catalysed by methylglyoxal synthase: DSJ_09775.
  D-Ribose 5-phosphate <=> 5-Phospho-alpha-D-ribose 1-diphosphate. ATP + D-Ribose 5-phosphate <=> AMP + 5-Phospho-alpha-D-ribose 1-diphosphate (R01049, EC 2.7.6.1). Catalysed by ribose-phosphate pyrophosphokinase: DSJ_12555.
  L-Lysine <=> N6-Hydroxy-L-lysine. L-Lysine + Oxygen + NADPH + H+ <=> N6-Hydroxy-L-lysine + NADP+ + H2O (R00448, EC 1.14.13.59). Catalysed by lysine N6-hydroxylase: DSJ_03460.
  N6-Hydroxy-L-lysine <=> N6-Acetyl-N6-hydroxy-L-lysine. Acetyl-CoA + N6-Hydroxy-L-lysine <=> CoA + N6-Acetyl-N6-hydroxy-L-lysine (R03168, EC 2.3.1.102). Catalysed by acetyl CoA:N6-hydroxylysine acetyl transferase: DSJ_03470.
  N6-Acetyl-N6-hydroxy-L-lysine <=> N2-Citryl-N6-acetyl-N6-hydroxy-L-lysine. Citrate + N6-Acetyl-N6-hydroxy-L-lysine + ATP <=> N2-Citryl-N6-acetyl-N6-hydroxy-L-lysine + AMP + Diphosphate (R10090, EC 6.3.2.38). Catalysed by N2-citryl-N6-acetyl-N6-hydroxylysine synthase: DSJ_03475.
  N2-Citryl-N6-acetyl-N6-hydroxy-L-lysine <=> Aerobactin. N2-Citryl-N6-acetyl-N6-hydroxy-L-lysine + N6-Acetyl-N6-hydroxy-L-lysine + ATP <=> Aerobactin + AMP + Diphosphate (R10091, EC 6.3.2.39). Catalysed by aerobactin synthase: DSJ_03465.
  L-Serine <=> O-Acetyl-L-serine. L-Serine + Acetyl-CoA <=> O-Acetyl-L-serine + CoA (R00586, EC 2.3.1.30). Catalysed by serine O-acetyltransferase: DSJ_02590, DSJ_26475.
  Hydrogen sulfide + O-Acetyl-L-serine <=> Acetate + L-Cysteine. O-Acetyl-L-serine + Hydrogen sulfide <=> L-Cysteine + Acetate (R00897, EC 2.5.1.47). Catalysed by cysteine synthase: DSJ_18335, DSJ_19130.
  L-Serine <=> 5,10-Methylenetetrahydromethanopterin. L-Serine + 5,6,7,8-Tetrahydromethanopterin <=> 5,10-Methylenetetrahydromethanopterin + Glycine + H2O (R09099, EC 2.1.2.1). Catalysed by glycine hydroxymethyltransferase: DSJ_07445.
  2-Phospho-D-glycerate <=> 3-Phospho-D-glycerate (R01518, EC 5.4.2.11). Catalysed by 2,3-bisphosphoglycerate-dependent phosphoglycerate mutase: gpmA (DSJ_08470); 2,3-bisphosphoglycerate-dependent phosphoglycerate mutase: DSJ_05920.
  alpha-D-Glucose 6-phosphate <=> beta-D-Fructose 6-phosphate (R02740, EC 5.3.1.9). Catalysed by glucose-6-phosphate isomerase: DSJ_03015.
  4-Hydroxybenzoate <=> Phenol. 4-Hydroxybenzoate <=> Phenol + CO2 (R01238, EC 4.1.1.61). Catalysed by flavin prenyltransferase: DSJ_17205.
  3,4-Dihydroxybenzoate <=> 3-Carboxy-cis,cis-muconate. 3,4-Dihydroxybenzoate + Oxygen <=> 3-Carboxy-cis,cis-muconate (R01631, EC 1.13.11.3). Catalysed by protocatechuate 3,4-dioxygenase, alpha subunit: DSJ_20350; protocatechuate 3,4-dioxygenase, beta subunit: DSJ_20345.
  Formaldehyde <=> Formate. Formaldehyde + NAD+ + H2O <=> Formate + NADH + H+ (R00604, EC 1.2.1.46). Catalysed by glutathione-independent formaldehyde dehydrogenase: DSJ_11430.
  S-(Hydroxymethyl)glutathione <=> S-Formylglutathione. S-(Hydroxymethyl)glutathione + NAD+ <=> S-Formylglutathione + NADH + H+ (R06983, EC 1.1.1.284). Catalysed by S-(hydroxymethyl)glutathione dehydrogenase / alcohol dehydrogenase: DSJ_16345.
  S-Formylglutathione <=> Formate. S-Formylglutathione + H2O <=> Formate + Glutathione (R00527, EC 3.1.2.12). Catalysed by S-formylglutathione hydrolase: DSJ_16350.
  D-Gluconic acid <=> 6-Phospho-D-gluconate. ATP + D-Gluconic acid <=> ADP + 6-Phospho-D-gluconate (R01737, EC 2.7.1.12). Catalysed by gluconokinase: DSJ_01140.
  D-Gluconic acid <=> 2-Keto-D-gluconic acid. D-Gluconic acid + NADP+ <=> 2-Keto-D-gluconic acid + NADPH + H+ (R01739, EC 1.1.1.215). Catalysed by glyoxylate/hydroxypyruvate/2-ketogluconate reductase: DSJ_00060.
  D-Gluconic acid <=> 2-Keto-D-gluconic acid. D-Gluconic acid + FAD <=> 2-Keto-D-gluconic acid + FADH2 (R01741, EC 1.1.99.3). Catalysed by gluconate 2-dehydrogenase alpha chain: DSJ_03265; gluconate 2-dehydrogenase gamma chain: DSJ_03260; gluconate 2-dehydrogenase (acceptor) , cytochrome c subunit: DSJ_03270.
  L-Aspartate 4-semialdehyde <=> (2S,4S)-4-Hydroxy-2,3,4,5-tetrahydrodipicolinate. L-Aspartate 4-semialdehyde + Pyruvate <=> (2S,4S)-4-Hydroxy-2,3,4,5-tetrahydrodipicolinate + H2O (R10147, EC 4.3.3.7). Catalysed by 4-hydroxy-tetrahydrodipicolinate synthase: DSJ_07695, DSJ_25535.
  L-2,4-Diaminobutanoate <=> 1,3-Diaminopropane. L-2,4-Diaminobutanoate <=> 1,3-Diaminopropane + CO2 (R07650, EC 4.1.1.86). Catalysed by L-2,4-diaminobutyrate decarboxylase: DSJ_26105.
  3-Hydroxypimeloyl-CoA <=> 3-Oxopimeloyl-CoA. 3-Hydroxypimeloyl-CoA + NAD+ <=> 3-Oxopimeloyl-CoA + NADH + H+ (R05305, EC 1.1.1.35). Catalysed by 3-hydroxyacyl-CoA dehydrogenase / enoyl-CoA hydratase / 3-hydroxybutyryl-CoA epimerase: DSJ_17355; 3-hydroxyacyl-CoA dehydrogenase / enoyl-CoA hydratase / 3-hydroxybutyryl-CoA epimerase / enoyl-CoA isomerase: DSJ_21870.
  3-Oxopimeloyl-CoA <=> Glutaryl-CoA. 3-Oxopimeloyl-CoA + CoA <=> Glutaryl-CoA + Acetyl-CoA (R05586, EC 2.3.1.16). Catalysed by acetyl-CoA acyltransferase: fadA.
  Xanthine <=> Urate. Xanthine + NAD+ + H2O <=> Urate + NADH + H+ (R02103, EC 1.17.1.4). Catalysed by xanthine dehydrogenase small subunit: DSJ_14030; xanthine dehydrogenase large subunit: DSJ_14025.
  5-Hydroxyisourate <=> 5-Hydroxy-2-oxo-4-ureido-2,5-dihydro-1H-imidazole-5-carboxylate. 5-Hydroxyisourate + H2O <=> 5-Hydroxy-2-oxo-4-ureido-2,5-dihydro-1H-imidazole-5-carboxylate (R06601, EC 3.5.2.17). Catalysed by 5-hydroxyisourate hydrolase: DSJ_13230, DSJ_19535.
  5-Hydroxy-2-oxo-4-ureido-2,5-dihydro-1H-imidazole-5-carboxylate <=> (S)-Allantoin. 5-Hydroxy-2-oxo-4-ureido-2,5-dihydro-1H-imidazole-5-carboxylate <=> (S)-Allantoin + CO2 (R06604, EC 4.1.1.97). Catalysed by 2-oxo-4-hydroxy-4-carboxy-5-ureidoimidazoline decarboxylase: DSJ_19530.
  (S)-Allantoin <=> Allantoate. (S)-Allantoin + H2O <=> Allantoate (R02425, EC 3.5.2.5). Catalysed by allantoinase: DSJ_19415.
  Ammonia <=> L-Glutamine. ATP + L-Glutamate + Ammonia <=> ADP + Orthophosphate + L-Glutamine (R00253, EC 6.3.1.2). Catalysed by glutamine synthetase: DSJ_00220.
  Allantoate <=> (S)-Ureidoglycine. Allantoate + H2O <=> (S)-Ureidoglycine + Ammonia + CO2 (R02423, EC 3.5.3.9). Catalysed by allantoate deiminase: DSJ_19525.
  (S)-Allantoin <=> (R)(-)-Allantoin (R03925, EC 5.1.99.3). Catalysed by allantoin racemase: DSJ_19410.
  Urate <=> 5-Hydroxyisourate. Urate + NADH + H+ + Oxygen <=> 5-Hydroxyisourate + NAD+ + H2O (R09514, EC 1.14.13.113). Catalysed by FAD-dependent urate hydroxylase: DSJ_14010.
  3'-Phosphoadenylyl sulfate <=> Adenylyl sulfate. 3'-Phosphoadenylyl sulfate + H2O <=> Adenylyl sulfate + Orthophosphate (R00508, EC 3.1.3.7). Catalysed by 3'(2'), 5'-bisphosphate nucleotidase: DSJ_21495.
  O-Succinyl-L-homoserine + Hydrogen sulfide <=> L-Homocysteine + Succinate (R01288, EC 2.5.1.48). Catalysed by cystathionine gamma-synthase: DSJ_02730.
  3-Oxoadipate <=> 3-Oxoadipyl-CoA. Succinyl-CoA + 3-Oxoadipate <=> Succinate + 3-Oxoadipyl-CoA (R02990, EC 2.8.3.6). Catalysed by 3-oxoadipate CoA-transferase, alpha subunit: DSJ_20370; 3-oxoadipate CoA-transferase, beta subunit: DSJ_20365.
  Thiosulfate <=> Sulfite. Thiosulfate + Cyanide ion <=> Sulfite + Thiocyanate (R01931, EC 2.8.1.1). Catalysed by thiosulfate/3-mercaptopyruvate sulfurtransferase: DSJ_07505; thiosulfate sulfurtransferase: DSJ_01085.
  D-Glucose 1-phosphate <=> UDP-glucose. UTP + D-Glucose 1-phosphate <=> Diphosphate + UDP-glucose (R00289, EC 2.7.7.9). Catalysed by UTP--glucose-1-phosphate uridylyltransferase: DSJ_14725, DSJ_16020.
  UDP-glucose <=> UDP-glucuronate. UDP-glucose + H2O + 2 NAD+ <=> UDP-glucuronate + 2 NADH + 2 H+ (R00286, EC 1.1.1.22). Catalysed by UDPglucose 6-dehydrogenase: DSJ_14720.
  O-Phospho-L-serine <=> L-Serine. O-Phospho-L-serine + H2O <=> L-Serine + Orthophosphate (R00582, EC 3.1.3.3). Catalysed by phosphoserine phosphatase: DSJ_04465.
  (R)-Lactate <=> Pyruvate. (R)-Lactate + NAD+ <=> Pyruvate + NADH + H+ (R00704, EC 1.1.1.28). Catalysed by D-lactate dehydrogenase (quinone): DSJ_08990; D-lactate dehydrogenase: DSJ_14260.
  Ethanol <=> Acetaldehyde. Ethanol + NADP+ <=> Acetaldehyde + NADPH + H+ (R00746, EC 1.1.1.2). Catalysed by alcohol/geraniol dehydrogenase (NADP+): DSJ_25950; alcohol dehydrogenase (NADP+): DSJ_02900, DSJ_06875.
  Ethanol <=> Acetaldehyde. Ethanol + NAD+ <=> Acetaldehyde + NADH + H+ (R00754, EC 1.1.1.1). Catalysed by S-(hydroxymethyl)glutathione dehydrogenase / alcohol dehydrogenase: DSJ_16345; acetaldehyde dehydrogenase / alcohol dehydrogenase: DSJ_14700; alcohol dehydrogenase, propanol-preferring: DSJ_06835.
  D-Fructose 1-phosphate <=> Glycerone phosphate. D-Fructose 1-phosphate <=> Glycerone phosphate + D-Glyceraldehyde (R02568, EC 4.1.2.13). Catalysed by fructose-bisphosphate aldolase, class II: DSJ_04710, DSJ_11730, DSJ_13670, DSJ_20465, DSJ_20470.
  D-Glucose 1-phosphate <=> alpha-D-Glucose. D-Glucose 1-phosphate + H2O <=> alpha-D-Glucose + Orthophosphate (R00947, EC 3.1.3.10). Catalysed by glucose-1-phosphatase: DSJ_09825; glucose-1-phosphatase: DSJ_00210.
  alpha-D-Glucose <=> beta-D-Glucose (R01602, EC 5.1.3.3). Catalysed by aldose 1-epimerase: DSJ_08475.
  D-Glucono-1,5-lactone <=> D-Gluconic acid. D-Glucono-1,5-lactone + H2O <=> D-Gluconic acid (R01519, EC 3.1.1.17). Catalysed by gluconolactonase: DSJ_03405.
  beta-D-Glucose <=> beta-D-Glucose 6-phosphate. ATP + beta-D-Glucose <=> ADP + beta-D-Glucose 6-phosphate (R01600, EC 2.7.1.2). Catalysed by glucokinase: DSJ_18170.
  beta-D-Glucose <=> beta-D-Glucose 6-phosphate. Polyphosphate + beta-D-Glucose <=> Polyphosphate + beta-D-Glucose 6-phosphate (R02187, EC 2.7.1.63). Catalysed by polyphosphate glucokinase: DSJ_25145.
  alpha-D-Glucose <=> alpha-D-Glucose 6-phosphate. ATP + alpha-D-Glucose <=> ADP + alpha-D-Glucose 6-phosphate (R01786, EC 2.7.1.2). Catalysed by glucokinase: DSJ_18170.
  alpha-D-Glucose <=> alpha-D-Glucose 6-phosphate. Polyphosphate + alpha-D-Glucose <=> Polyphosphate + alpha-D-Glucose 6-phosphate (R02189, EC 2.7.1.63). Catalysed by polyphosphate glucokinase: DSJ_25145.
  D-Glucose 1-phosphate <=> alpha-D-Glucose 6-phosphate (R00959, EC 5.4.2.2). Catalysed by phosphoglucomutase: DSJ_08215.
  Butanal <=> Butanoyl-CoA. Butanal + CoA + NAD+ <=> Butanoyl-CoA + NADH + H+ (R01172, EC 1.2.1.10). Catalysed by acetaldehyde dehydrogenase / alcohol dehydrogenase: DSJ_14700.
  myo-Inositol <=> 2,4,6/3,5-Pentahydroxycyclohexanone. myo-Inositol + NAD+ <=> 2,4,6/3,5-Pentahydroxycyclohexanone + NADH + H+ (R01183, EC 1.1.1.18). Catalysed by myo-inositol 2-dehydrogenase / D-chiro-inositol 1-dehydrogenase: DSJ_01300.
  2,4,6/3,5-Pentahydroxycyclohexanone <=> 3D-3,5/4-Trihydroxycyclohexane-1,2-dione. 2,4,6/3,5-Pentahydroxycyclohexanone <=> 3D-3,5/4-Trihydroxycyclohexane-1,2-dione + H2O (R02782, EC 4.2.1.44). Catalysed by inosose dehydratase: DSJ_01305.
  3D-3,5/4-Trihydroxycyclohexane-1,2-dione <=> 5-Deoxy-D-glucuronate. 3D-3,5/4-Trihydroxycyclohexane-1,2-dione + H2O <=> 5-Deoxy-D-glucuronate (R08603, EC 3.7.1.22). Catalysed by 3D-(3,5/4)-trihydroxycyclohexane-1,2-dione acylhydrolase (decyclizing): DSJ_01295.
  5-Deoxy-D-glucuronate <=> 2-Deoxy-5-keto-D-gluconic acid (R08503, EC 5.3.1.30). Catalysed by 5-deoxy-glucuronate isomerase: DSJ_01315.
  2-Deoxy-5-keto-D-gluconic acid <=> 2-Deoxy-5-keto-D-gluconic acid 6-phosphate. 2-Deoxy-5-keto-D-gluconic acid + ATP <=> 2-Deoxy-5-keto-D-gluconic acid 6-phosphate + ADP (R05661, EC 2.7.1.92). Catalysed by 5-dehydro-2-deoxygluconokinase: DSJ_01290.
  Benzoyl phosphate <=> Benzoate. Benzoyl phosphate + H2O <=> Benzoate + Orthophosphate (R01421, EC 3.6.1.7). Catalysed by acylphosphatase: DSJ_09800.
  D-Glucuronate <=> D-Fructuronate (R01482, EC 5.3.1.12). Catalysed by glucuronate isomerase: DSJ_21170.
  Pyridoxamine <=> Pyridoxal. Pyridoxamine + H2O + Oxygen <=> Pyridoxal + Ammonia + Hydrogen peroxide (R01710, EC 1.4.3.5). Catalysed by pyridoxamine 5'-phosphate oxidase: DSJ_13240.
  Pyridoxine <=> Pyridoxal. Pyridoxine + Oxygen <=> Pyridoxal + Hydrogen peroxide (R01711, EC 1.4.3.5). Catalysed by pyridoxamine 5'-phosphate oxidase: DSJ_13240.
  L-Homoserine <=> O-Phospho-L-homoserine. ATP + L-Homoserine <=> ADP + O-Phospho-L-homoserine (R01771, EC 2.7.1.39). Catalysed by homoserine kinase: DSJ_05965.
  O-Phospho-L-homoserine <=> L-Threonine. O-Phospho-L-homoserine + H2O <=> L-Threonine + Orthophosphate (R01466, EC 4.2.3.1). Catalysed by threonine synthase: DSJ_05970.
  L-Threonine <=> Glycine. L-Threonine <=> Glycine + Acetaldehyde (R00751, EC 4.1.2.48). Catalysed by threonine aldolase: DSJ_09405.
  L-Homoserine <=> L-Aspartate 4-semialdehyde. L-Homoserine + NAD+ <=> L-Aspartate 4-semialdehyde + NADH + H+ (R01773, EC 1.1.1.3). Catalysed by bifunctional aspartokinase / homoserine dehydrogenase 1: DSJ_05960; bifunctional aspartokinase / homoserine dehydrogenase 2: DSJ_02735.
  L-Homoserine <=> L-Aspartate 4-semialdehyde. L-Homoserine + NADP+ <=> L-Aspartate 4-semialdehyde + NADPH + H+ (R01775, EC 1.1.1.3). Catalysed by bifunctional aspartokinase / homoserine dehydrogenase 1: DSJ_05960; bifunctional aspartokinase / homoserine dehydrogenase 2: DSJ_02735.
  L-Homoserine <=> O-Succinyl-L-homoserine. Succinyl-CoA + L-Homoserine <=> CoA + O-Succinyl-L-homoserine (R01777, EC 2.3.1.46). Catalysed by homoserine O-succinyltransferase/O-acetyltransferase: DSJ_02940.
  D-Mannonate <=> D-Fructuronate. D-Mannonate + NAD+ <=> D-Fructuronate + NADH + H+ (R02454, EC 1.1.1.57). Catalysed by fructuronate reductase: DSJ_16165, DSJ_25515.
  epsilon-Caprolactone <=> 6-Hydroxyhexanoic acid. epsilon-Caprolactone + H2O <=> 6-Hydroxyhexanoic acid (R03751, EC 3.1.1.17). Catalysed by gluconolactonase: DSJ_03405.
  N-Succinyl-LL-2,6-diaminoheptanedioate <=> LL-2,6-Diaminoheptanedioate. N-Succinyl-LL-2,6-diaminoheptanedioate + H2O <=> Succinate + LL-2,6-Diaminoheptanedioate (R02734, EC 3.5.1.18). Catalysed by succinyl-diaminopimelate desuccinylase: DSJ_04280, DSJ_07660.
  LL-2,6-Diaminoheptanedioate <=> meso-2,6-Diaminoheptanedioate (R02735, EC 5.1.1.7). Catalysed by diaminopimelate epimerase: DSJ_22085.
  meso-2,6-Diaminoheptanedioate <=> L-Lysine. meso-2,6-Diaminoheptanedioate <=> L-Lysine + CO2 (R00451, EC 4.1.1.20). Catalysed by diaminopimelate decarboxylase: DSJ_04895.
  Oxamate + Carbamoyl phosphate <=> Oxalureate. Carbamoyl phosphate + Oxamate <=> Orthophosphate + Oxalureate (R02937, EC 2.1.3.5). Catalysed by oxamate carbamoyltransferase: DSJ_19480.
  D-Fructose <=> D-Fructose 1-phosphate. Protein N(pi)-phospho-L-histidine + D-Fructose <=> Protein histidine + D-Fructose 1-phosphate (R03232, EC 2.7.1.202). Catalysed by fructose PTS system EIIA component: DSJ_20450; fructose PTS system EIIB component: DSJ_20455; fructose PTS system EIIBC or EIIC component: DSJ_16405, DSJ_20460.
  D-Allose <=> D-Allose 6-phosphate. ATP + D-Allose <=> ADP + D-Allose 6-phosphate (R03576, EC 2.7.1.55). Catalysed by allose kinase: DSJ_07880.
  D-Allulose 6-phosphate <=> D-Fructose 6-phosphate (R09031, EC 5.1.3.-). Catalysed by D-allulose-6-phosphate 3-epimerase: DSJ_07885.
  Geraniol <=> Geranial. Geraniol + NADP+ <=> Geranial + NADPH + H+ (R03581, EC 1.1.1.183). Catalysed by alcohol/geraniol dehydrogenase (NADP+): DSJ_25950.
  7-Methyl-3-oxo-6-octenoyl-CoA <=> 5-Methylhex-4-enoyl-CoA + Acetyl-CoA. 7-Methyl-3-oxo-6-octenoyl-CoA + CoA <=> 5-Methylhex-4-enoyl-CoA + Acetyl-CoA (R08091, EC 2.3.1.16). Catalysed by acetyl-CoA acyltransferase: fadA.
  (2E)-5-Methylhexa-2,4-dienoyl-CoA <=> 3-Hydroxy-5-methylhex-4-enoyl-CoA. (2E)-5-Methylhexa-2,4-dienoyl-CoA + H2O <=> 3-Hydroxy-5-methylhex-4-enoyl-CoA (R08093, EC 4.2.1.17). Catalysed by 3-hydroxyacyl-CoA dehydrogenase / enoyl-CoA hydratase / 3-hydroxybutyryl-CoA epimerase: DSJ_17355; 3-hydroxyacyl-CoA dehydrogenase / enoyl-CoA hydratase / 3-hydroxybutyryl-CoA epimerase / enoyl-CoA isomerase: DSJ_21870.
  3-Hydroxy-5-methylhex-4-enoyl-CoA <=> 5-Methyl-3-oxo-4-hexenoyl-CoA. 3-Hydroxy-5-methylhex-4-enoyl-CoA + NAD+ <=> 5-Methyl-3-oxo-4-hexenoyl-CoA + NADH + H+ (R08094, EC 1.1.1.35). Catalysed by 3-hydroxyacyl-CoA dehydrogenase / enoyl-CoA hydratase / 3-hydroxybutyryl-CoA epimerase: DSJ_17355; 3-hydroxyacyl-CoA dehydrogenase / enoyl-CoA hydratase / 3-hydroxybutyryl-CoA epimerase / enoyl-CoA isomerase: DSJ_21870.
  5-Methyl-3-oxo-4-hexenoyl-CoA <=> 3-Methylcrotonyl-CoA. 5-Methyl-3-oxo-4-hexenoyl-CoA + CoA <=> 3-Methylcrotonyl-CoA + Acetyl-CoA (R08095, EC 2.3.1.16). Catalysed by acetyl-CoA acyltransferase: fadA.
  O-Phospho-L-serine <=> 3-Phosphonooxypyruvate. O-Phospho-L-serine + 2-Oxoglutarate <=> 3-Phosphonooxypyruvate + L-Glutamate (R04173, EC 2.6.1.52). Catalysed by phosphoserine aminotransferase: DSJ_09535.
  2,3,4,5-Tetrahydrodipicolinate <=> (2S,4S)-4-Hydroxy-2,3,4,5-tetrahydrodipicolinate. 2,3,4,5-Tetrahydrodipicolinate + NAD+ + H2O <=> (2S,4S)-4-Hydroxy-2,3,4,5-tetrahydrodipicolinate + NADH + H+ (R04198, EC 1.17.1.8). Catalysed by 4-hydroxy-tetrahydrodipicolinate reductase: DSJ_06040.
  2,3,4,5-Tetrahydrodipicolinate <=> (2S,4S)-4-Hydroxy-2,3,4,5-tetrahydrodipicolinate. 2,3,4,5-Tetrahydrodipicolinate + NADP+ + H2O <=> (2S,4S)-4-Hydroxy-2,3,4,5-tetrahydrodipicolinate + NADPH + H+ (R04199, EC 1.17.1.8). Catalysed by 4-hydroxy-tetrahydrodipicolinate reductase: DSJ_06040.
  Protoanemonin <=> cis-Acetylacrylate. Protoanemonin + H2O <=> cis-Acetylacrylate (R05510, EC 3.1.1.45). Catalysed by carboxymethylenebutenolidase: DSJ_21940.
  2,3,4,5-Tetrahydrodipicolinate <=> N-Succinyl-2-L-amino-6-oxoheptanedioate. Succinyl-CoA + 2,3,4,5-Tetrahydrodipicolinate + H2O <=> CoA + N-Succinyl-2-L-amino-6-oxoheptanedioate (R04365, EC 2.3.1.117). Catalysed by 2,3,4,5-tetrahydropyridine-2,6-dicarboxylate N-succinyltransferase: DSJ_06625.
  N-Succinyl-LL-2,6-diaminoheptanedioate <=> N-Succinyl-2-L-amino-6-oxoheptanedioate. N-Succinyl-LL-2,6-diaminoheptanedioate + 2-Oxoglutarate <=> N-Succinyl-2-L-amino-6-oxoheptanedioate + L-Glutamate (R04475, EC 2.6.1.17). Catalysed by acetylornithine/N-succinyldiaminopimelate aminotransferase: DSJ_00865.
  cis-4-Carboxymethylenebut-2-en-4-olide <=> 2-Maleylacetate. cis-4-Carboxymethylenebut-2-en-4-olide + H2O <=> 2-Maleylacetate (R03893, EC 3.1.1.45). Catalysed by carboxymethylenebutenolidase: DSJ_21940.
  Chloroacetaldehyde <=> Chloroacetic acid. Chloroacetaldehyde + NAD+ + H2O <=> Chloroacetic acid + NADH + H+ (R05286, EC 1.2.1.3). Catalysed by aldehyde dehydrogenase (NAD+): DSJ_11560.
  Chloroacetic acid <=> Glycolate. Chloroacetic acid + H2O <=> Glycolate + Hydrochloric acid (R05287, EC 3.8.1.2). Catalysed by 2-haloacid dehalogenase: DSJ_11460, DSJ_11565, DSJ_13325.
  trans-3-Chloro-2-propene-1-ol <=> trans-3-Chloroallyl aldehyde. trans-3-Chloro-2-propene-1-ol + NAD+ <=> trans-3-Chloroallyl aldehyde + NADH + H+ (R05233, EC 1.1.1.1). Catalysed by S-(hydroxymethyl)glutathione dehydrogenase / alcohol dehydrogenase: DSJ_16345; acetaldehyde dehydrogenase / alcohol dehydrogenase: DSJ_14700; alcohol dehydrogenase, propanol-preferring: DSJ_06835.
  trans-3-Chloroallyl aldehyde <=> trans-3-Chloroacrylic acid. trans-3-Chloroallyl aldehyde + H2O <=> trans-3-Chloroacrylic acid + 2 H+ (R05237, EC 1.2.1.3). Catalysed by aldehyde dehydrogenase (NAD+): DSJ_11560.
  cis-3-Chloro-2-propene-1-ol <=> cis-3-Chloroallyl aldehyde. cis-3-Chloro-2-propene-1-ol + NAD+ <=> cis-3-Chloroallyl aldehyde + NADH + H+ (R05234, EC 1.1.1.1). Catalysed by S-(hydroxymethyl)glutathione dehydrogenase / alcohol dehydrogenase: DSJ_16345; acetaldehyde dehydrogenase / alcohol dehydrogenase: DSJ_14700; alcohol dehydrogenase, propanol-preferring: DSJ_06835.
  cis-3-Chloroallyl aldehyde <=> cis-3-Chloroacrylic acid. cis-3-Chloroallyl aldehyde + H2O <=> cis-3-Chloroacrylic acid + 2 H+ (R05238, EC 1.2.1.3). Catalysed by aldehyde dehydrogenase (NAD+): DSJ_11560.
  Benzoylacetyl-CoA <=> Benzoyl-CoA. Benzoylacetyl-CoA + CoA <=> Benzoyl-CoA + Acetyl-CoA (R05506, EC 2.3.1.16). Catalysed by acetyl-CoA acyltransferase: fadA.
  cis-2-Chloro-4-carboxymethylenebut-2-en-1,4-olide <=> 2-Chloromaleylacetate. cis-2-Chloro-4-carboxymethylenebut-2-en-1,4-olide + H2O <=> 2-Chloromaleylacetate (R05511, EC 3.1.1.45). Catalysed by carboxymethylenebutenolidase: DSJ_21940.
  trans-4-Carboxymethylenebut-2-en-4-olide <=> 2-Maleylacetate. trans-4-Carboxymethylenebut-2-en-4-olide + H2O <=> 2-Maleylacetate (R06838, EC 3.1.1.45). Catalysed by carboxymethylenebutenolidase: DSJ_21940.
  Urea-1-carboxylate <=> CO2. Urea-1-carboxylate + H2O <=> 2 CO2 + 2 Ammonia (R00005, EC 3.5.1.54). Catalysed by allophanate hydrolase: DSJ_05900.
  D-Mannonate <=> 2-Dehydro-3-deoxy-D-gluconate. D-Mannonate <=> 2-Dehydro-3-deoxy-D-gluconate + H2O (R05606, EC 4.2.1.8). Catalysed by mannonate dehydratase: DSJ_01340.
  2,5-Dichloro-carboxymethylenebut-2-en-4-olide <=> 2,5-Dichloro-4-oxohex-2-enedioate. 2,5-Dichloro-carboxymethylenebut-2-en-4-olide + H2O <=> 2,5-Dichloro-4-oxohex-2-enedioate (R06835, EC 3.1.1.45). Catalysed by carboxymethylenebutenolidase: DSJ_21940.
  1-Hydroxymethylnaphthalene <=> 1-Naphthaldehyde. 1-Hydroxymethylnaphthalene + NAD+ <=> 1-Naphthaldehyde + NADH + H+ (R06917, EC 1.1.1.1). Catalysed by S-(hydroxymethyl)glutathione dehydrogenase / alcohol dehydrogenase: DSJ_16345; acetaldehyde dehydrogenase / alcohol dehydrogenase: DSJ_14700; alcohol dehydrogenase, propanol-preferring: DSJ_06835.
  (2-Naphthyl)methanol <=> 2-Naphthaldehyde. (2-Naphthyl)methanol + NAD+ <=> 2-Naphthaldehyde + NADH + H+ (R06927, EC 1.1.1.1). Catalysed by S-(hydroxymethyl)glutathione dehydrogenase / alcohol dehydrogenase: DSJ_16345; acetaldehyde dehydrogenase / alcohol dehydrogenase: DSJ_14700; alcohol dehydrogenase, propanol-preferring: DSJ_06835.
  Trinitrotoluene <=> 4-Hydroxylamino-2,6-dinitrotoluene. Trinitrotoluene + 2 NADPH + 2 H+ <=> 4-Hydroxylamino-2,6-dinitrotoluene + 2 NADP+ + H2O (R08014, EC 1.-.-.-). Catalysed by nitroreductase: DSJ_09305; N-ethylmaleimide reductase: DSJ_11505, DSJ_13070.
  Trinitrotoluene <=> 4-Hydroxylamino-2,6-dinitrotoluene. Trinitrotoluene + 2 NADH + 2 H+ <=> 4-Hydroxylamino-2,6-dinitrotoluene + 2 NAD+ + H2O (R08017, EC 1.-.-.-). Catalysed by nitroreductase: DSJ_09305; N-ethylmaleimide reductase: DSJ_11505, DSJ_13070.
  Trinitrotoluene <=> 2-Hydroxylamino-4,6-dinitrotoluene. Trinitrotoluene + 2 NADH + 2 H+ <=> 2-Hydroxylamino-4,6-dinitrotoluene + 2 NAD+ + H2O (R08042, EC 1.-.-.-). Catalysed by nitroreductase: DSJ_09305; N-ethylmaleimide reductase: DSJ_11505, DSJ_13070.
  Nerol <=> cis-Citral. Nerol + NADP+ <=> cis-Citral + NADPH + H+ (R08083, EC 1.1.1.183). Catalysed by alcohol/geraniol dehydrogenase (NADP+): DSJ_25950.
  5-Fluoromuconolactone <=> 2-Maleylacetate. 5-Fluoromuconolactone + H2O <=> 2-Maleylacetate + Hydrofluoric acid (R08120, EC 3.1.1.45). Catalysed by carboxymethylenebutenolidase: DSJ_21940.
  4-Fluoromuconolactone <=> 2-Maleylacetate. 4-Fluoromuconolactone + H2O <=> 2-Maleylacetate + Hydrofluoric acid (R08121, EC 3.1.1.45). Catalysed by carboxymethylenebutenolidase: DSJ_21940.
  2,3,5-Trichlorodienelactone <=> 2,3,5-Trichloromaleylacetate. 2,3,5-Trichlorodienelactone + H2O <=> 2,3,5-Trichloromaleylacetate (R09136, EC 3.1.1.45). Catalysed by carboxymethylenebutenolidase: DSJ_21940.
  3-Chloro-2-methyldienelactone <=> 3-Chloro-2-methylmaleylacetate. 3-Chloro-2-methyldienelactone + H2O <=> 3-Chloro-2-methylmaleylacetate (R09220, EC 3.1.1.45). Catalysed by carboxymethylenebutenolidase: DSJ_21940.
  2-Chloro-5-methyl-cis-dienelactone <=> 2-Chloro-5-methylmaleylacetate. 2-Chloro-5-methyl-cis-dienelactone + H2O <=> 2-Chloro-5-methylmaleylacetate (R09222, EC 3.1.1.45). Catalysed by carboxymethylenebutenolidase: DSJ_21940.
  Ethanol <=> Acetaldehyde. Ethanol + Ubiquinone <=> Acetaldehyde + Ubiquinol (R09479, EC 1.1.5.5). Catalysed by alcohol dehydrogenase (quinone), cytochrome c subunit: DSJ_03270.
  1D-chiro-Inositol <=> 1-Keto-D-chiro-inositol. 1D-chiro-Inositol + NAD+ <=> 1-Keto-D-chiro-inositol + NADH + H+ (R09951, EC 1.1.1.369). Catalysed by myo-inositol 2-dehydrogenase / D-chiro-inositol 1-dehydrogenase: DSJ_01300.
  Methanesulfonic acid <=> Sulfite. Methanesulfonic acid + Reduced FMN + Oxygen <=> FMN + Sulfite + H2O + Formaldehyde (R10206, EC 1.14.14.34, 1.14.14.5). Catalysed by FMN reductase: DSJ_09675; alkanesulfonate monooxygenase: DSJ_09665, DSJ_15490.
  Oxamate <=> Ammonia + Oxalate. Oxamate + H2O <=> Oxalate + Ammonia (R11617, EC 3.5.1.126). Catalysed by oxamate amidohydrolase: DSJ_19490.
  3,24-Dioxocholest-4-en-26-oyl-CoA <=> 3-Oxochol-4-en-24-oyl-CoA. 3,24-Dioxocholest-4-en-26-oyl-CoA + CoA <=> 3-Oxochol-4-en-24-oyl-CoA + Propanoyl-CoA (R13467, EC 2.3.1.16). Catalysed by acetyl-CoA acyltransferase: fadA.
  3,22-Dioxochol-4-en-24-oyl-CoA <=> 3-Oxopregnene-20-carboxyl-CoA. 3,22-Dioxochol-4-en-24-oyl-CoA + CoA <=> 3-Oxopregnene-20-carboxyl-CoA + Acetyl-CoA (R13471, EC 2.3.1.16). Catalysed by acetyl-CoA acyltransferase: fadA.
  3-[(3aS,4S,5R,7aS)-5-Hydroxy-7a-methyl-1-oxooctahydro-1H-inden-4-yl]-3-oxopropanoyl-CoA <=> (3aS,4S,5R,7aS)-5-Hydroxy-7a-methyl-1-oxooctahydro-1H-indene-4-carboxyl-CoA + Acetyl-CoA. 3-[(3aS,4S,5R,7aS)-5-Hydroxy-7a-methyl-1-oxooctahydro-1H-inden-4-yl]-3-oxopropanoyl-CoA + CoA <=> (3aS,4S,5R,7aS)-5-Hydroxy-7a-methyl-1-oxooctahydro-1H-indene-4-carboxyl-CoA + Acetyl-CoA (R13479, EC 2.3.1.16). Catalysed by acetyl-CoA acyltransferase: fadA.
  9-Carboxy-6-methyl-3,7-dioxononanoyl-CoA <=> 7-Carboxy-4-methyl-5-oxoheptanoyl-CoA. 9-Carboxy-6-methyl-3,7-dioxononanoyl-CoA + CoA <=> 7-Carboxy-4-methyl-5-oxoheptanoyl-CoA + Acetyl-CoA (R13483, EC 2.3.1.16). Catalysed by acetyl-CoA acyltransferase: fadA.
  Guanidine <=> Carboxyguanidine. ATP + Guanidine + HCO3- <=> ADP + Orthophosphate + Carboxyguanidine (R13626, EC 6.3.4.26). Catalysed by urea/guanidine carboxylase: DSJ_05895.

Modules complete in this genome:
  Pentose phosphate pathway (Pentose phosphate cycle) (M00004)
  Pentose phosphate pathway, oxidative phase, glucose-6P => ribulose-5P (M00006)
  Pentose phosphate pathway, non-oxidative phase, fructose-6P => ribose-5P (M00007)
  Assimilatory sulfate reduction, sulfate => H2S (M00176)
  Assimilatory nitrate reduction, nitrate => ammonia (M00531)
  Galacturonate degradation, bacteria, galacturonate => pyruvate + glyceraldehyde-3P (M00631)
  Phosphate acetyltransferase-acetate kinase pathway, acetyl-CoA => acetate (M00579)
  CAM (Crassulacean acid metabolism), dark (M00168)
